Path2Models BMID000000142204: Sphingolipid metabolism
Organism: Streptomyces venezuelae (strain ATCC 10712 / CBS 650.69 / DSM 40230 / JCM 4526 / NBRC 13096 / PD 04745)
2 reactions and 1 gene.
The model assigns no subsystems; reactions are grouped by the KEGG pathway of their KEGG reaction, so a group may be only a fragment of its pathway. Arrows are two-way because the pipeline did not curate directions.

1. UDP-glucose:N-acylsphingosine D-glucosyltransferase, EC 2.4.1.80
   H(+) + UDP + beta-D-glucosyl-(1<->1)-ceramide ⇌ N-acylsphingosine + UDP-D-glucose(2-)  (intracellular)
   Genes: SVEN_7349

2. D-Glucosyl-N-acylsphingosine glucohydrolase, EC 3.2.1.45, 3.2.1.62
   H2O + beta-D-glucosyl-(1<->1)-ceramide ⇌ N-acylsphingosine + D-glucopyranose  (intracellular)
   Genes: SVEN_7349